D-Alanine Metabolism (SMP0380144)

Organism: Escherichia coli IAI1
Category: Metabolite Pathway / Metabolic
Propagated by homology from SMP0000791

Summary:
L-Alanine is an essential component of both proteins and Peptidoglycan. Peptidoglycan also contain about three molecules of D-alanine for every L-alanine, comprising of only about 10% of the total alanine synthesized flowing into peptidoglycan. (More info can be found at L-alanine metabolism pathway: PW000788 or SMP0000810) In this pathway, D-amino acid dehydrogenase degrades D-alanine to form pyruvate, pyruvate then serving as a source of carbon for central metabolism. D-alanine can be formed by either biosynthetic alanine racemase or catabolic alanine racemase. D-alanine is required for forming cell wall peptidoglycan (murein). D-alanine is metabolized by ATP driven D-alanine ligase A and B resulting in D-alanyl-D-alanine. This product is incorporated into peptidoglycan biosynthesis.

References:
PMID 3528126, PMID 1630901, PMID 9278503, PMID 1993184, PMID 16738553, PMID 7906689, PMID 8905232, PMID 8335265, PMID 8265357, PMID 10428950